A KEGG organism pathway
Organism: Sordaria macrospora (Eukaryotes > Fungi > Ascomycetes > Sordariomycetes)
The steps and any description are KEGG's general ones. This genome's genes are matched to them by orthology.

[Reaction sequence 1]
Step 1: Sulfate => Adenylyl sulfate. ATP + Sulfate <=> Diphosphate + Adenylyl sulfate (R00529, EC 2.7.7.4). Catalysed by sulfate adenylyltransferase: SMAC4_05429 (10804543), SMAC_05429.
Step 2: Adenylyl sulfate => 3'-Phosphoadenylyl sulfate. ATP + Adenylyl sulfate <=> ADP + 3'-Phosphoadenylyl sulfate (R00509, EC 2.7.1.25). Catalysed by adenylylsulfate kinase: SMAC4_08456 (10804343).
Step 3: 3'-Phosphoadenylyl sulfate => Sulfite. Thioredoxin + 3'-Phosphoadenylyl sulfate <=> Thioredoxin disulfide + Sulfite + Adenosine 3',5'-bisphosphate (R02021, EC 1.8.4.8). Catalysed by phosphoadenosine phosphosulfate reductase: SMAC4_05448 (10804562), SMAC_05448.
Step 4: Sulfite => Hydrogen sulfide. Hydrogen sulfide + 3 NADP+ + 3 H2O <=> Sulfite + 3 NADPH + 3 H+ (R00858, EC 1.8.1.2). Catalysed by sulfite reductase (NADPH) flavoprotein alpha-component: SMAC4_00661 (10807291), SMAC_00661; sulfite reductase (NADPH) hemoprotein beta-component: SMAC4_07163 (10804731), SMAC_07163.

[Further reactions]
  Hydrogen sulfide => L-Cysteine. O-Acetyl-L-serine + Hydrogen sulfide <=> L-Cysteine + Acetate (R00897, EC 2.5.1.47). Catalysed by cysteine synthase: SMAC4_05796 (10803638), SMAC4_02214 (10808051), SMAC_02214, SMAC_05796; O-acetylhomoserine/O-acetylserine sulfhydrylase: SMAC4_02379 (10808270), SMAC_02379.

This pathway is Sulfur cycle - Sordaria macrospora.
KEGG pathway smp01320
Class: Pathway map

[Modules complete in this genome]
  Assimilatory sulfate reduction, sulfate => H2S (M00176)
